A KEGG organism pathway
Organism: Bacillus sp. H15-1 (Prokaryotes > Bacteria > Bacilli > Bacillus)
Genes are placed on KEGG's reference pathway by orthology. The organism may not use every step.
Only part of this genome's gene assignments is listed here.

Genes
BSZ43_00690: 50S ribosomal protein L10 [K02864]
BSZ43_00870: 50S ribosomal protein L36 [K02919]
BSZ43_00880: 30S ribosomal protein S11 [K02948]
BSZ43_00790: 30S ribosomal protein S17 [K02961]
BSZ43_00765: 30S ribosomal protein S19 [K02965]
BSZ43_00815: 30S ribosomal protein S8 [K02994]

This pathway is Ribosome - Bacillus sp. H15-1.
KEGG pathway bach03010
Class: Genetic Information Processing > Translation
